One subsystem of filtered-Reactions.tbl (DriesClose/Validation-PaRMMoSaHN), a genome-scale metabolic model of an organism or community that the file does not name: 6 reactions and 4 genes.

reaction | equation | compartment | EC | gene rule | PMID
ATP:nicotinamide-nucleotide adenylyltransferase | ATP + Nicotinamide ribonucleotide ⇌ NAD + PPi | cytosol | 2.7.7.18 | - | -
glycerone phosphate:iminosuccinate alkyltransferase (cyclizing) | Iminoaspartate + Glycerone-phosphate → 2 H2O + Phosphate + Quinolinate | cytosol | 2.5.1.72 | BPNJPA_15115 | -
Nicotinate-nucleotide:pyrophosphate phosphoribosyltransferase (carboxylating) | H+ + PRPP + Quinolinate → CO2 + PPi + Nicotinate ribonucleotide | cytosol | 2.4.2.19 | BPNJPA_15105 or BPNJPA_15110 | -
ATP:nicotinamide-nucleotide adenylyltransferase | ATP + Nicotinate ribonucleotide ⇌ PPi + Deamido-NAD | cytosol | 2.7.7.18 | - | -
deamido-NAD+:ammonia ligase (AMP-forming) | NH3 + ATP + Deamido-NAD → 2 H+ + NAD + AMP + PPi | cytosol | 6.3.5.1 | BPNJPA_10820 | -
Deamido-NAD+:L-glutamine amido-ligase (AMP-forming) | H2O + ATP + L-Glutamine + Deamido-NAD → 2 H+ + NAD + L-Glutamate + AMP + PPi | cytosol | 6.3.5.1 | BPNJPA_10820 | -

Subsystem: NAD de novo biosynthesis IV (anaerobic)